Oscillatoria-nigro-viridis (paromita98/RECONSTRUCTION-OF-GENOME-SCALE-METABOLIC-MODEL): D-phenylglycine degradation
Organism: an organism or community that the file does not name
6 reactions and 4 genes.

1. 4-hydroxybenzaldehyde:NAD+ oxidoreductase, EC 1.2.1.28
   H2O + NAD + p-Hydroxybenzaldehyde <-> 2 H+ + NADH + 4-Hydroxybenzoate  (cytosol)
   Genes: NC_019729_1_3263747_3262245

2. Benzaldehyde:NAD+ oxidoreductase, EC 1.2.1.29
   H2O + NAD + Benzaldehyde <-> 2 H+ + NADH + Benzoate  (cytosol)
   Genes: NC_019729_1_3263756_3262269

3. p-Methylbenzaldehyde:NADP+ oxidoreductase, EC 1.2.1.7
   H2O + NADP + p-Tolualdehyde <-> 2 H+ + NADPH + Toluate  (cytosol)
   Genes: NC_019729_1_153372_151996 or NC_019729_1_6496463_6495195

4. rxn03934, EC 1.2.1.7
   H2O + NADP + o-Tolualdehyde <-> 2 H+ + NADPH + o-Toluate  (cytosol)
   Genes: NC_019729_1_153372_151996 or NC_019729_1_6496463_6495195

5. rxn03935, EC 1.2.1.7
   H2O + NADP + m-Tolualdehyde <-> 2 H+ + NADPH + m-toluate  (cytosol)
   Genes: NC_019729_1_153372_151996 or NC_019729_1_6496463_6495195

6. 3-hydroxybenzaldehyde:NAD+ oxidoreductase, EC 1.2.1.28
   H2O + NAD + 3-Hydroxybenzaldehyde <-> 2 H+ + NADH + 3-Hydroxybenzoate  (cytosol)
   Genes: NC_019729_1_3263747_3262245

Genes: NC_019729_1_3263747_3262245, NC_019729_1_3263756_3262269, NC_019729_1_153372_151996, NC_019729_1_6496463_6495195